446.995 (emmamglass/PATHGENN): Drug metabolism - other enzymes
Organism: Legionella pneumophila
14 reactions and 13 genes.
The model file names no subsystems; reactions are grouped by the subsystem or pathway that their identifiers have in BiGG, VMH, KEGG or MetaCyc, so a group may be only a fragment of its pathway.
Identifiers like lpf:lpl1507 are KEGG genes, often of other species, which seem to stand in for this genome's matching genes.

- 6-Methylmercaptopurine + PRPP <=> 6-Methylthioinosine-5'-monophosphate + PPi + H+ in the cytosol. 6-Methylthiopurine 5'-Monophosphate Ribonucleotide:Diphosphate Phospho-D-Ribosyltransferase (EC 2.4.2.8), encoded by lpf:lpl1507.
- S-Adenosyl-L-methionine + 6-Thioinosine 5'-monophosphate <=> S-Adenosyl-homocysteine + H+ + 6-Methylthioinosine-5'-monophosphate in the cytosol. S-Adenosyl-L-Methionine:6-Thioinosine 5'-Monophosphate S-Methyltransferase (EC 2.1.1.67), encoded by lpf:lpl2747.
- S-Adenosyl-L-methionine + 6-Thioguanosine monophosphate <=> 6-Methylthioguanosine monophosphate + S-Adenosyl-homocysteine + H+ in the cytosol. S-Adenosyl-L-Methionine:6-Thioguanosine Monophosphate S-Methyltransferase (EC 2.1.1.67), encoded by lpf:lpl2747.
- Mercaptopurine + PRPP <=> 6-Thioinosine 5'-monophosphate + PPi + H+ in the cytosol. 6-Thioinosine 5'-Monophosphate:Diphosphate Phospho-D-Ribosyltransferase (EC 2.4.2.8), encoded by lpf:lpl1507.
- H2O + NAD + 6-Thioinosine 5'-monophosphate <=> 6-Thioxanthine 5'-monophosphate + NADH + H+ in the cytosol. 6-thioinosine 5'-monophosphate:NAD+ oxidoreductase (EC 1.1.1.205), encoded by lph:LPV_3198 or lpn:lpg1723.
- 6-Thioxanthine 5'-monophosphate + H2O + ATP + L-Glutamine <=> 6-Thioguanosine monophosphate + PPi + AMP + L-Glutamate + 3 H+ in the cytosol. 6-Thioxanthine 5'-Monophosphate:L-Glutamine Amido-Ligase (Amp-Forming) (EC 6.3.5.2), encoded by ftu:FTT_0909 or lpo:LPO_1761.
- Thioguanine + PRPP <=> 6-Thioguanosine monophosphate + PPi + H+ in the cytosol. 6-Thioguanosine Monophosphate:Diphosphate Phospho-D-Ribosyltransferase (EC 2.4.2.8), encoded by lpf:lpl1507.
- Acetylhydrazine + Acetyl-CoA => Diacetylhydrazine + CoA in the cytosol. acetyl-CoA:acetylhydrazine N-acetyltransferase (EC 2.3.1.5), encoded by mhib:MHIB_33190.
- Isoniazid + Acetyl-CoA => N-Acetylisoniazid + CoA in the cytosol. acetyl-CoA: isoniazid N-acetyltransferase (EC 2.3.1.5), encoded by mhib:MHIB_33190.
- Thiopurine + S-Adenosyl-L-methionine => Thiopurine S-methylether + S-Adenosyl-homocysteine + H+ in the cytosol. S-Adenosyl-L-methionine:thiopurine S-methyltransferase (EC 2.1.1.67), encoded by lpf:lpl2747.
- Ribose 1-phosphate + 5-FU => 5-Fluorouridine + Phosphate in the cytosol. 5-fluorouridine:phosphate alpha-D-ribosyltransferase (EC 2.4.2.3), encoded by lpo:LPO_1413.
- 5-Fluorouridine + ATP <=> 5-Fluorouridine monophosphate + ADP + H+ in the cytosol. ATP:5-fluorouridine 5'-phosphotransferase (EC 2.7.1.48), encoded by lpf:lpl0560 or lpn:lpg1165 or lph:LPV_2130.
- Floxuridine + ATP <=> 5-Fluorodeoxyuridine monophosphate + ADP + H+ in the cytosol. ATP:5-fluorodeoxyuridine 5'-phosphotransferase (EC 2.7.1.21), encoded by lpf:lpl0673.
- 5'-Deoxy-5-fluorocytidine + H2O + H+ <=> Doxifluridine + NH3 in the cytosol. 5'-deoxy-5-fluorocytidine aminohydrolase (EC 3.5.4.5), encoded by lpn:lpg1435.